Propanoate metabolism - Limnohabitans sp. MORI2
KEGG pathway limm00640
Organism: Limnohabitans sp. MORI2 (Prokaryotes > Bacteria > Betaproteobacteria > Limnohabitans)
Genes are placed on KEGG's reference pathway by orthology. The organism may not use every step.
Only part of this genome's gene assignments is listed here.
Class: Metabolism > Carbohydrate metabolism

Reactions
- Propanoyl-CoA <=> Propenoyl-CoA. Electron-transferring flavoprotein + Propanoyl-CoA <=> Reduced electron-transferring flavoprotein + Propenoyl-CoA (R04432, EC 1.3.8.1). Catalysed by butyryl-CoA dehydrogenase: acads (LMORI2_22500).
- 3-Oxopropanoate => Acetyl-CoA. 3-Oxopropanoate + CoA + NAD+ <=> Acetyl-CoA + CO2 + NADH + H+ (R00705, EC 1.2.1.18, 1.2.1.27). Catalysed by malonate-semialdehyde dehydrogenase (acetylating) / methylmalonate-semialdehyde dehydrogenase: mmsA-1 (LMORI2_01290).
- 3-Oxopropanoate => Acetyl-CoA. 3-Oxopropanoate + CoA + NADP+ <=> Acetyl-CoA + CO2 + NADPH + H+ (R00706, EC 1.2.1.18). Catalysed by malonate-semialdehyde dehydrogenase (acetylating) / methylmalonate-semialdehyde dehydrogenase: mmsA-1.
- Propanoyl-CoA => (S)-Methylmalonyl-CoA. ATP + Propanoyl-CoA + HCO3- <=> ADP + Orthophosphate + (S)-Methylmalonyl-CoA (R01859, EC 6.4.1.3). Catalysed by propionyl-CoA carboxylase beta subunit: LMORI2_15260.
- (R)-Methylmalonyl-CoA <=> Succinyl-CoA (R00833, EC 5.4.99.2). Catalysed by methylmalonyl-CoA mutase: mcmA (LMORI2_15280).
- (Z)-But-2-ene-1,2,3-tricarboxylate <=> (2S,3R)-3-Hydroxybutane-1,2,3-tricarboxylate. (2S,3R)-3-Hydroxybutane-1,2,3-tricarboxylate <=> (Z)-But-2-ene-1,2,3-tricarboxylate + H2O (R04425, EC 4.2.1.99). Catalysed by aconitate hydratase 2 / 2-methylisocitrate dehydratase: acnB (LMORI2_07030).
- (2S,3R)-3-Hydroxybutane-1,2,3-tricarboxylate <=> Succinate. (2S,3R)-3-Hydroxybutane-1,2,3-tricarboxylate <=> Pyruvate + Succinate (R00409, EC 4.1.3.30). Catalysed by isocitrate/methylisocitrate lyase: aceA (LMORI2_15530).
- Propanoyl-CoA <=> Propionyladenylate. Propionyladenylate + CoA <=> AMP + Propanoyl-CoA (R00926, EC 6.2.1.17). Catalysed by propionyl-CoA synthetase: prpE (LMORI2_13760).
- Propionyladenylate <=> Propanoate. ATP + Propanoate <=> Diphosphate + Propionyladenylate (R01354, EC 6.2.1.17). Catalysed by propionyl-CoA synthetase: prpE.
- Propanoate <=> Propanoyl phosphate. ATP + Propanoate <=> ADP + Propanoyl phosphate (R01353, EC 2.7.2.1). Catalysed by acetate kinase: ackA (LMORI2_05460).
- Acetyl-CoA => Malonyl-CoA. ATP + Acetyl-CoA + HCO3- <=> ADP + Orthophosphate + Malonyl-CoA (R00742, EC 6.4.1.2). Catalysed by acetyl-CoA carboxylase, biotin carboxylase subunit: accC (LMORI2_04560); acetyl-CoA carboxylase carboxyl transferase subunit beta: accD (LMORI2_19190); acetyl-CoA carboxylase biotin carboxyl carrier protein: accB (LMORI2_04550).
- (S)-Methylmalonate semialdehyde => Propanoyl-CoA. (S)-Methylmalonate semialdehyde + CoA + NAD+ <=> Propanoyl-CoA + CO2 + NADH + H+ (R00935, EC 1.2.1.27). Catalysed by malonate-semialdehyde dehydrogenase (acetylating) / methylmalonate-semialdehyde dehydrogenase: mmsA-1.
- Succinate <=> Succinyl-CoA. ATP + Succinate + CoA <=> ADP + Orthophosphate + Succinyl-CoA (R00405, EC 6.2.1.5). Catalysed by succinyl-CoA synthetase alpha subunit: sucD (LMORI2_24250); succinyl-CoA synthetase beta subunit: sucC (LMORI2_24260).
